One subsystem of Aspergillus_flavus_NRRL_21882_GCA_002443195.2-O--171.26115694713243 (zoey-rw/soil_microbe_GEMs), a genome-scale metabolic model of Aspergillus flavus: 4 reactions and 2 genes.
The model file names no subsystems; reactions are grouped by the subsystem or pathway that their identifiers have in BiGG, VMH, KEGG or MetaCyc, so a group may be only a fragment of its pathway.

reaction | equation | compartment | EC | gene rule | PMID
[acyl-carrier-protein] S-acyltransferase (2.3.1.38|2.3.1.39) | dodecanoyl-[acp] + coenzyme A(4-) <-> holo-[acp] + dodecanoyl-CoA | mitochondrion | 2.3.1.38, 2.3.1.85, 2.3.1.86, 2.3.1.- | RAQ51339.1 | -
[acyl-carrier-protein] S-acyltransferase (2.3.1.38|2.3.1.39) | dodecanoyl-[acp] + coenzyme A(4-) <-> holo-[acp] + dodecanoyl-CoA | cytosol | 2.3.1.38, 2.3.1.85, 2.3.1.86, 2.3.1.- | RAQ51339.1 | -
[acyl-carrier-protein] S-acyltransferase (2.3.1.38|2.3.1.39) | octanoyl-[acp] + coenzyme A(4-) <-> holo-[acp] + octanoyl-CoA(4-) | cytosol | 2.3.1.38, 2.3.1.85, 2.3.1.86, 2.3.1.- | RAQ51339.1 | -
Malonyl-CoA:[acyl-carrier-protein] S-malonyltransferase (2.3.1.39|2.3.1.85|2.3.1.86|2.3.1.-) | holo-[acp] + malonyl-CoA(5-) <-> coenzyme A(4-) + malonyl-[acp] | cytosol | 2.3.1.39, 2.3.1.85, 2.3.1.86, 2.3.1.- | RAQ53804.1 | -

Genes: RAQ51339.1, RAQ53804.1

Subsystem: Fatty acid biosynthesis